ecYeastGEM_Osm (SysBioChalmers/workshops): Reactions with no subsystem (part 3 of 20)
Organism: Saccharomyces cerevisiae S288C
4272 reactions and 1137 genes.

- H+ [extracellular] + phosphoenolpyruvate [extracellular] -> H+ [cytoplasm] + phosphoenolpyruvate [cytoplasm]. Phosphoenolpyruvate transport in via proton symport, no gene assigned.
- H+ [cytoplasm] + 2-aminobutanoate [cytoplasm] -> H+ [extracellular] + 2-aminobutanoate [extracellular]. 2-aminobutyrate transport (reversible), no gene assigned.
- H+ [extracellular] + 2-aminobutanoate [extracellular] -> H+ [cytoplasm] + 2-aminobutanoate [cytoplasm]. 2-aminobutyrate transport, no gene assigned.
- 2.2957e-06 prot_Q04533 + pmet_r_4274 -> 2-oxobutanoate + ammonium + H+ + succinate in the cytoplasm. O-Succinyl-L-homoserine succinate-lyase (deaminating; 2-oxobutanoate-forming) (No2), encoded by YML082W.
- 2.2957e-06 prot_Q12198 + pmet_r_4484_REV -> hydrogen sulfide + O-succinyl-L-homoserine in the cytoplasm. O4-succinyl-L-homoserine:hydrogen sulfide S-(3-amino-3-carboxypropyl)transferase; O-succinyl-L-homoserine succinate-lyase (adding hydrogen sulfide) (reversible) (No2), encoded by HSU1.
- 2.2957e-06 prot_Q04533 + pmet_r_4484_REV -> hydrogen sulfide + O-succinyl-L-homoserine in the cytoplasm. O4-succinyl-L-homoserine:hydrogen sulfide S-(3-amino-3-carboxypropyl)transferase; O-succinyl-L-homoserine succinate-lyase (adding hydrogen sulfide) (reversible) (No3), encoded by YML082W.
- 2.2957e-06 prot_Q12198 + pmet_r_4484 -> L-homocysteine + succinate in the cytoplasm. O4-succinyl-L-homoserine:hydrogen sulfide S-(3-amino-3-carboxypropyl)transferase; O-succinyl-L-homoserine succinate-lyase (adding hydrogen sulfide) (No2), encoded by HSU1.
- 2.2957e-06 prot_Q04533 + pmet_r_4484 -> L-homocysteine + succinate in the cytoplasm. O4-succinyl-L-homoserine:hydrogen sulfide S-(3-amino-3-carboxypropyl)transferase; O-succinyl-L-homoserine succinate-lyase (adding hydrogen sulfide) (No3), encoded by YML082W.
- (sulfur carrier)-H [mitochondrion] + L-cysteine [mitochondrion] + 0.00031928 prot_P25374 [cytoplasm] -> L-alanine [mitochondrion] + (sulfur carrier)-SH [mitochondrion]. L-cysteine:sulfur-acceptor sulfurtransferase (No1), encoded by NFS1.
- L-alanine [mitochondrion] -> L-alanine [cytoplasm]. L-alanine transport, no gene assigned.
- L-alanine [mitochondrion] + (sulfur carrier)-SH [mitochondrion] + 2.0261e-06 prot_P25374 [cytoplasm] -> (sulfur carrier)-H [mitochondrion] + L-cysteine [mitochondrion]. L-cysteine:sulfur-acceptor sulfurtransferase (reversible) (No1), encoded by NFS1.
- pmet_r_0992 + 0.00017361 prot_P12945 + 0.00017361 prot_P37293 -> CoA + O-acetyl-L-serine in the cytoplasm. serine O-acetyltransferase (No2), encoded by NAT1 and NAT2.
- H+ [cytoplasm] + Ala-Gly [cytoplasm] -> H+ [extracellular] + Ala-Gly [extracellular]. L-alanylglycine transport via proton antiport (reversible), encoded by DAL5 or PTR2.
- H+ [extracellular] + Ala-Gly [extracellular] -> H+ [cytoplasm] + Ala-Gly [cytoplasm]. L-alanylglycine transport via proton antiport, encoded by DAL5 or PTR2.
- pmet_r_4156 [vacuole] + 1.177e-05 prot_Q01662 [cytoplasm] -> L-methionine [vacuole] + L-alanine [vacuole]. Methionine aminopeptidase 2 (MAP 2) (MetAP 2) (EC 3.4.11.18) (Peptidase M) (No2), encoded by MAP1.
- H+ [cytoplasm] + Met-Ala [cytoplasm] -> H+ [extracellular] + Met-Ala [extracellular]. Met-Ala transport via proton symport (extracellular to cytosol) (reversible), encoded by DAL5 or PTR2.
- H+ [extracellular] + Met-Ala [extracellular] -> H+ [cytoplasm] + Met-Ala [cytoplasm]. Met-Ala transport via proton symport (extracellular to cytosol), encoded by DAL5 or PTR2.
- 1.177e-05 prot_Q01662 [cytoplasm] + pmet_r_4156_REV [vacuole] -> H2O [vacuole] + Met-Ala [vacuole]. Methionine aminopeptidase 2 (MAP 2) (MetAP 2) (EC 3.4.11.18) (Peptidase M) (reversible) (No2), encoded by MAP1.
- H+ [cytoplasm] + N(alpha)-acetyl-L-methionine [cytoplasm] -> H+ [extracellular] + N(alpha)-acetyl-L-methionine [extracellular]. N-Acetylmethionine transport via proton symport (reversible), no gene assigned.
- H+ [extracellular] + N(alpha)-acetyl-L-methionine [extracellular] -> H+ [cytoplasm] + N(alpha)-acetyl-L-methionine [cytoplasm]. N-Acetylmethionine transport via proton symport, no gene assigned.
- ethanol [cytoplasm] -> ethanol [extracellular]. ethanol transport, no gene assigned.
- ethanol [extracellular] -> ethanol [cytoplasm]. ethanol transport (reversible), no gene assigned.
- ethanol [cytoplasm] -> ethanol [mitochondrion]. ethanol transport, mitochondrial, no gene assigned.
- ethanol [mitochondrion] -> ethanol [cytoplasm]. ethanol transport, mitochondrial (reversible), no gene assigned.
- 7.1408e-08 prot_P40353 + pmet_r_0159 -> CoA + ethyl acetate in the cytoplasm. alcohol acetyltransferase (ethanol) (No2), encoded by ATF1.
- H+ [cytoplasm] + N-acetyl-L-cysteine [cytoplasm] -> H+ [extracellular] + N-acetyl-L-cysteine [extracellular]. Acetylcysteine transport via proton symport (reversible), no gene assigned.
- H+ [extracellular] + N-acetyl-L-cysteine [extracellular] -> H+ [cytoplasm] + N-acetyl-L-cysteine [cytoplasm]. Acetylcysteine transport via proton symport, no gene assigned.
- kynurenic acid -> quinaldic acid in the cytoplasm. spontaneous kynurenic acid to quinaldic acid, no gene assigned.
- 2-amino-3-carboxymuconate-6-semialdehyde -> H2O + quinolinate in the cytoplasm. spontaneous 2-amino-3-carboxymuconate-6-semialdehyde to quinolinate, no gene assigned.
- quinolinate [cytoplasm] -> quinolinate [mitochondrion]. quinolinate transport, no gene assigned.
- quinolinate [mitochondrion] -> quinolinate [cytoplasm]. quinolinate transport (reversible), no gene assigned.
- ATP [cytoplasm] + H2O [cytoplasm] + taurocholic acid [cytoplasm] -> ADP [cytoplasm] + H+ [cytoplasm] + phosphate [cytoplasm] + taurocholic acid [vacuole]. taurcholate via ABC system, encoded by YBT1.
- gamma-aminobutyrate [extracellular] + H+ [extracellular] -> gamma-aminobutyrate [cytoplasm] + H+ [cytoplasm]. 4-aminobutyrate transport, encoded by UGA4 or PUT4.
- 5-aminolevulinate [extracellular] + H+ [extracellular] -> 5-aminolevulinate [cytoplasm] + H+ [cytoplasm]. 5-aminolevulinate transport, encoded by UGA4.
- 5-aminolevulinate [cytoplasm] -> 5-aminolevulinate [mitochondrion]. 5-aminolevulinate transport, no gene assigned.
- 5-aminolevulinate [mitochondrion] -> 5-aminolevulinate [cytoplasm]. 5-aminolevulinate transport (reversible), no gene assigned.
- adenine [extracellular] + H+ [extracellular] -> adenine [cytoplasm] + H+ [cytoplasm]. adenine transport, encoded by FCY2 or FCY21 or FCY22 or TPN1.
- adenine [cytoplasm] -> adenine [mitochondrion]. adenine transport, no gene assigned.
- adenine [mitochondrion] -> adenine [cytoplasm]. adenine transport (reversible), no gene assigned.
- adenosine [extracellular] + H+ [extracellular] -> adenosine [cytoplasm] + H+ [cytoplasm]. adenosine transport, encoded by FUN26.
- ADP [cytoplasm] + ATP [mitochondrion] -> ADP [mitochondrion] + ATP [cytoplasm]. ADP/ATP transporter, encoded by PET9 or AAC3 or AAC1.
- ADP [peroxisome] + ATP [cytoplasm] + H+ [peroxisome] -> ADP [cytoplasm] + ATP [peroxisome] + H+ [cytoplasm]. ADP/ATP transporter, encoded by ANT1.
- allantoate [extracellular] -> allantoate [cytoplasm]. allantoate uniport, encoded by DAL5.
- allantoin [extracellular] -> allantoin [cytoplasm]. allantoin uniport, encoded by DAL4.
- ammonium [extracellular] -> ammonium [cytoplasm]. ammonia transport, encoded by ATO3 or MEP1 or MEP2 or MEP3.
- AMP [peroxisome] + ATP [cytoplasm] + H+ [peroxisome] -> AMP [cytoplasm] + ATP [peroxisome] + H+ [cytoplasm]. AMP/ATP transporter, encoded by ANT1.
- biotin [extracellular] + H+ [extracellular] -> biotin [cytoplasm] + H+ [cytoplasm]. biotin uptake, encoded by VHT1.
- CoA [cytoplasm] -> CoA [mitochondrion]. coenzyme A transport, encoded by LEU5.
- cytidine [extracellular] + H+ [extracellular] -> cytidine [cytoplasm] + H+ [cytoplasm]. cytidine transport, encoded by FUN26.
- cytosine [extracellular] + H+ [extracellular] -> cytosine [cytoplasm] + H+ [cytoplasm]. cytosine transport, encoded by FCY2 or FCY21 or FCY22 or TPN1.
- FADH2 [mitochondrion] -> FADH2 [cytoplasm]. fadH2 transport, encoded by FLX1.
- glutathione [extracellular] -> glutathione [cytoplasm]. glutathione transport, encoded by OPT1.
- glutathione [cytoplasm] -> glutathione [endoplasmic reticulum]. glutathione transport, no gene assigned.
- glutathione [endoplasmic reticulum] -> glutathione [cytoplasm]. glutathione transport (reversible), no gene assigned.
- ATP [cytoplasm] + glutathione [cytoplasm] + H2O [cytoplasm] + 7.8468e-07 prot_P39109 [cytoplasm] -> ADP [cytoplasm] + glutathione [vacuole] + H+ [cytoplasm] + phosphate [cytoplasm]. reduced glutathione via ABC system (No1), encoded by YCF1.
- glutathione -> pmet_r_1168_REV in the vacuole. glutathione transport (reversible) (arm), encoded by YCF1 or BPT1.
- 3.7037e-05 prot_P39109 [cytoplasm] + pmet_r_1168_REV [vacuole] -> glutathione [cytoplasm]. glutathione transport (reversible) (No1), encoded by YCF1.
- glutathione -> pmet_r_1168 in the cytoplasm. glutathione transport (arm), encoded by YCF1 or BPT1.
- 3.7037e-05 prot_P39109 [cytoplasm] + pmet_r_1168 [cytoplasm] -> glutathione [vacuole]. glutathione transport (No1), encoded by YCF1.
- pmet_r_1168 [cytoplasm] + 3.7037e-05 prot_P14772 [cytoplasm] -> glutathione [vacuole]. glutathione transport (No2), encoded by BPT1.
- glutathione + H2O + 7.3099e-09 prot_P38149 + 7.3099e-09 prot_P53871 -> L-cysteinylglycine + L-glutamate in the cytoplasm. (5-glutamyl)-peptide:amino-acid 5-glutamyltransferase (No1), encoded by DUG2 and DUG3.
- glutathione + 9.4805e-08 prot_P32656 -> L-cysteinylglycine + 5-oxo-L-proline in the cytoplasm. Glutathione-specific gamma-glutamylcyclotransferase (Gamma-GCG) (EC 4.3.2.-) (No1), encoded by GCG1.
- ATP + 2 H2O + 5-oxo-L-proline + 0.0023742 prot_P28273 -> ADP + H+ + L-glutamate + phosphate in the cytoplasm. 5-oxo-L-proline amidohydrolase (ATP-hydrolysing) (No1), encoded by OXP1.
- glutathione + RX -> pmet_r_4200 in the cytoplasm. Glutathione S-transferase 1 (EC 2.5.1.18) (GST-I) (arm), encoded by GTO3 or ECM4.
- pmet_r_4200 + 2.5184e-05 prot_Q04806 -> HX + R-S-glutathione in the cytoplasm. Glutathione S-transferase 1 (EC 2.5.1.18) (GST-I) (No1), encoded by GTO3.
- HX + R-S-glutathione -> pmet_r_4200_REV in the cytoplasm. Glutathione S-transferase 1 (EC 2.5.1.18) (GST-I) (reversible) (arm), encoded by GTO3 or ECM4.
- 7.2755e-06 prot_Q04806 + pmet_r_4200_REV -> glutathione + RX in the cytoplasm. Glutathione S-transferase 1 (EC 2.5.1.18) (GST-I) (reversible) (No1), encoded by GTO3.
- 2 glutathione + dehydroascorbate + 5.565e-09 prot_P36156 -> glutathione disulfide + ascorbate in the cytoplasm. glutathione:dehydroascorbate oxidoreductase (No1), encoded by ECM4.
- glutathione disulfide + ascorbate + 2.7825e-09 prot_P36156 -> 2 glutathione + dehydroascorbate in the cytoplasm. glutathione:dehydroascorbate oxidoreductase (reversible) (No1), encoded by ECM4.
- 2.7825e-09 prot_P36156 + pmet_r_4200_REV -> glutathione + RX in the cytoplasm. Glutathione S-transferase 1 (EC 2.5.1.18) (GST-I) (reversible) (No2), encoded by ECM4.
- pmet_r_4200 + 2.7825e-09 prot_P36156 -> HX + R-S-glutathione in the cytoplasm. Glutathione S-transferase 1 (EC 2.5.1.18) (GST-I) (No2), encoded by ECM4.
- 3.7037e-05 prot_P14772 [cytoplasm] + pmet_r_1168_REV [vacuole] -> glutathione [cytoplasm]. glutathione transport (reversible) (No2), encoded by BPT1.
- RX [endoplasmic reticulum] + glutathione [endoplasmic reticulum] + 2.5184e-05 prot_P40582 [cytoplasm] -> HX [endoplasmic reticulum] + R-S-glutathione [endoplasmic reticulum]. Glutathione S-transferase 1 (EC 2.5.1.18) (GST-I) (No1), encoded by GTT1.
- HX [endoplasmic reticulum] + R-S-glutathione [endoplasmic reticulum] + 7.2755e-06 prot_P40582 [cytoplasm] -> RX [endoplasmic reticulum] + glutathione [endoplasmic reticulum]. Glutathione S-transferase 1 (EC 2.5.1.18) (GST-I) (reversible) (No1), encoded by GTT1.
- glycogen [cytoplasm] -> glycogen [vacuole]. glycogen vacuolar 'transport' via autophagy, no gene assigned.
- GDP [mitochondrion] + GTP [cytoplasm] + H+ [cytoplasm] -> GDP [cytoplasm] + GTP [mitochondrion] + H+ [mitochondrion]. GTP/GDP translocase, encoded by GGC1.
- H+ [extracellular] + myo-inositol [extracellular] -> H+ [cytoplasm] + myo-inositol [cytoplasm]. inositol transport, encoded by ITR1 or ITR2.
- myo-inositol [cytoplasm] -> myo-inositol [endoplasmic reticulum membrane]. myo-inositol transport, cytoplasm-ER membrane, no gene assigned.
- myo-inositol [endoplasmic reticulum membrane] -> myo-inositol [cytoplasm]. myo-inositol transport, cytoplasm-ER membrane (reversible), no gene assigned.
- H+ [vacuole] + L-cystine [vacuole] -> H+ [cytoplasm] + L-cystine [cytoplasm]. L-cystine transport, encoded by ERS1.
- (S)-lactate [extracellular] + H+ [extracellular] -> (S)-lactate [cytoplasm] + H+ [cytoplasm]. L-lactate transport, encoded by JEN1.
- (S)-lactate [cytoplasm] -> (S)-lactate [mitochondrion]. L-lactate transport, encoded by JEN1.
- (S)-lactate [mitochondrion] -> (S)-lactate [cytoplasm]. L-lactate transport (reversible), encoded by JEN1.
- N,N'-diformyldityrosine [cytoplasm] -> N,N'-diformyldityrosine [extracellular]. N,N'-diformyldityrosine transport, encoded by DTR1.
- NAD [cytoplasm] -> NAD [mitochondrion]. NAD transport, encoded by YEA6 or YIA6.
- dAMP [mitochondrion] + NAD [cytoplasm] -> dAMP [cytoplasm] + NAD [mitochondrion]. NAD transport, encoded by YIA6.
- AMP [mitochondrion] + NAD [cytoplasm] -> AMP [cytoplasm] + NAD [mitochondrion]. NAD transport, encoded by YIA6.
- dGMP [mitochondrion] + NAD [cytoplasm] -> dGMP [cytoplasm] + NAD [mitochondrion]. NAD transport, encoded by YIA6.
- H+ [cytoplasm] + ornithine [mitochondrion] -> H+ [mitochondrion] + ornithine [cytoplasm]. ornithine transport, encoded by ORT1.
- H+ [cytoplasm] + ornithine [cytoplasm] -> H+ [extracellular] + ornithine [extracellular]. orntithine transport (reversible), encoded by CAN1 or GAP1.
- H+ [extracellular] + ornithine [extracellular] -> H+ [cytoplasm] + ornithine [cytoplasm]. orntithine transport, encoded by CAN1 or GAP1.
- H+ [extracellular] + phosphate [extracellular] -> H+ [cytoplasm] + phosphate [cytoplasm]. phosphate transport, encoded by PHO89 or PHO87 or PHO90 or PHO84 or PHO91.
- H+ [cytoplasm] + phosphate [cytoplasm] -> H+ [mitochondrion] + phosphate [mitochondrion]. phosphate transport, encoded by PIC2 or MIR1.
- H+ [extracellular] + S-adenosyl-L-methionine [extracellular] -> H+ [cytoplasm] + S-adenosyl-L-methionine [cytoplasm]. S-adenosyl-L-methionine transport, encoded by SAM3.
- H+ [extracellular] + S-methyl-L-methionine [extracellular] -> H+ [cytoplasm] + S-methyl-L-methionine [cytoplasm]. S-methylmethionine permease, encoded by MMP1.
- H+ [extracellular] + sodium [cytoplasm] -> H+ [cytoplasm] + sodium [extracellular]. sodium proton antiporter, encoded by NHX1 or NHA1.
- sulphate [extracellular] -> sulphate [cytoplasm]. sulfate uniport, encoded by SUL1 or SUL2.
- H+ [extracellular] + thiamine [extracellular] -> H+ [cytoplasm] + thiamine [cytoplasm]. thiamine transport, encoded by THI7 or NRT1 or THI72.
- H2O + thiamine -> 4-amino-5-hydroxymethyl-2-methylpyrimidine + 5-(2-hydroxyethyl)-4-methylthiazole + H+ in the cytoplasm. thiaminase, no gene assigned.
- UDP-D-galactose [cytoplasm] -> UDP-D-galactose [Golgi]. UDPgalactose transport, encoded by HUT1.
- H+ [extracellular] + uracil [extracellular] -> H+ [cytoplasm] + uracil [cytoplasm]. uracil transport, encoded by FUR4.
- alpha-D-ribose 1-phosphate(2-) + uracil -> phosphate + uridine in the cytoplasm. pyrimidine-nucleoside phosphorylase (uracil) (reversible), no gene assigned.
- phosphate + uridine -> alpha-D-ribose 1-phosphate(2-) + uracil in the cytoplasm. pyrimidine-nucleoside phosphorylase (uracil), no gene assigned.
- ribose-5-phosphate + uracil -> pmet_r_1095 in the cytoplasm. yUMP synthetase (arm), encoded by DEG1 or PUS2 or PUS4 or PUS1.
- pmet_r_1095 + 7.6947e-07 prot_P31115 -> H2O + pseudouridine 5'-phosphate in the cytoplasm. yUMP synthetase (No1), encoded by DEG1.
- H2O + pseudouridine 5'-phosphate -> pmet_r_1095_REV in the cytoplasm. yUMP synthetase (reversible) (arm), encoded by DEG1 or PUS2 or PUS4 or PUS1.
- 7.6947e-07 prot_P31115 + pmet_r_1095_REV -> ribose-5-phosphate + uracil in the cytoplasm. yUMP synthetase (reversible) (No1), encoded by DEG1.
- 7.6947e-07 prot_P53167 + pmet_r_1095_REV -> ribose-5-phosphate + uracil in the cytoplasm. yUMP synthetase (reversible) (No2), encoded by PUS2.
- 0.00035613 prot_P48567 + pmet_r_1095_REV -> ribose-5-phosphate + uracil in the cytoplasm. yUMP synthetase (reversible) (No3), encoded by PUS4.
- 7.6947e-07 prot_Q12211 + pmet_r_1095_REV -> ribose-5-phosphate + uracil in the cytoplasm. yUMP synthetase (reversible) (No4), encoded by PUS1.
- pmet_r_1095 + 7.6947e-07 prot_P53167 -> H2O + pseudouridine 5'-phosphate in the cytoplasm. yUMP synthetase (No2), encoded by PUS2.
- pmet_r_1095 + 0.00035613 prot_P48567 -> H2O + pseudouridine 5'-phosphate in the cytoplasm. yUMP synthetase (No3), encoded by PUS4.
- pmet_r_1095 + 7.6947e-07 prot_Q12211 -> H2O + pseudouridine 5'-phosphate in the cytoplasm. yUMP synthetase (No4), encoded by PUS1.
- H+ [extracellular] + uridine [extracellular] -> H+ [cytoplasm] + uridine [cytoplasm]. uridine transport, encoded by FUI1.
- FMN [mitochondrion] + H+ [cytoplasm] + UMP [mitochondrion] + UTP [cytoplasm] -> FMN [cytoplasm] + H+ [mitochondrion] + UMP [cytoplasm] + UTP [mitochondrion]. UTP transport, encoded by RIM2.
- UMP [cytoplasm] -> UMP [nucleus]. UMP transport, no gene assigned.
- UMP [nucleus] -> UMP [cytoplasm]. UMP transport (reversible), no gene assigned.
- 0.0445348 AMP + 0.0432762 CMP + 0.0445348 GMP + 0.0579921 UMP -> RNA in the cytoplasm. RNA pseudoreaction, no gene assigned.
- UMP [cytoplasm] -> UMP [Golgi]. UMP transport, no gene assigned.
- UMP [Golgi] -> UMP [cytoplasm]. UMP transport (reversible), no gene assigned.
- UMP [cytoplasm] -> UMP [endoplasmic reticulum]. UMP transport, no gene assigned.
- UMP [endoplasmic reticulum] -> UMP [cytoplasm]. UMP transport (reversible), no gene assigned.
- UMP [cytoplasm] -> UMP [extracellular]. UMP transport (reversible), no gene assigned.
- UMP [extracellular] -> UMP [cytoplasm]. UMP transport, no gene assigned.
- N-Acetyl-D-glucosaminyldiphosphodolichol [endoplasmic reticulum] + UMP [endoplasmic reticulum] + 0.00061275 prot_P07286 [cytoplasm] -> dolichyl phosphate [endoplasmic reticulum] + UDP-N-acetyl-alpha-D-glucosamine [endoplasmic reticulum]. UDP-N-acetyl-D-glucosamine:dolichyl-phosphate N-acetyl-D-glucosamine phosphotransferase (reversible) (No1), encoded by ALG7.
- dolichyl phosphate [endoplasmic reticulum] -> dolichyl phosphate [cytoplasm]. dolichol phosphate transport (reversible), no gene assigned.
- dolichyl phosphate [cytoplasm] -> dolichyl phosphate [endoplasmic reticulum]. dolichol phosphate transport, no gene assigned.
- dolichyl phosphate [endoplasmic reticulum] + UDP-N-acetyl-alpha-D-glucosamine [endoplasmic reticulum] + 0.00061275 prot_P07286 [cytoplasm] -> N-Acetyl-D-glucosaminyldiphosphodolichol [endoplasmic reticulum] + UMP [endoplasmic reticulum]. UDP-N-acetyl-D-glucosamine:dolichyl-phosphate N-acetyl-D-glucosamine phosphotransferase (No1), encoded by ALG7.
- UDP-N-acetyl-alpha-D-glucosamine [endoplasmic reticulum] + N-Acetyl-D-glucosaminyldiphosphodolichol [endoplasmic reticulum] + 0.00084175 prot_P38242 [cytoplasm] + 0.00084175 prot_P53178 [cytoplasm] -> H+ [endoplasmic reticulum] + UDP [endoplasmic reticulum] + N,N'-Chitobiosyldiphosphodolichol [endoplasmic reticulum]. UDP-N-acetylglucosamine transferase subunit ALG14 (Asparagine-linked glycosylation protein 14) (No1), encoded by ALG14 and ALG13.
- H+ [endoplasmic reticulum] + UDP [endoplasmic reticulum] + N,N'-Chitobiosyldiphosphodolichol [endoplasmic reticulum] + 0.00018519 prot_P38242 [cytoplasm] + 0.00018519 prot_P53178 [cytoplasm] -> UDP-N-acetyl-alpha-D-glucosamine [endoplasmic reticulum] + N-Acetyl-D-glucosaminyldiphosphodolichol [endoplasmic reticulum]. UDP-N-acetylglucosamine transferase subunit ALG14 (Asparagine-linked glycosylation protein 14) (reversible) (No1), encoded by ALG14 and ALG13.
- UDP-N-acetyl-alpha-D-glucosamine [endoplasmic reticulum] -> UDP-N-acetyl-alpha-D-glucosamine [Golgi]. UDP-N-acetylglucosamine transporter YEA4, encoded by YEA4.
- UDP-N-acetyl-alpha-D-glucosamine [Golgi] -> UDP-N-acetyl-alpha-D-glucosamine [endoplasmic reticulum]. UDP-N-acetylglucosamine transporter YEA4 (reversible), encoded by YEA4.
- UDP-N-acetyl-alpha-D-glucosamine [endoplasmic reticulum] + 1-phosphatidyl-1D-myo-inositol [endoplasmic reticulum] + 0.00084175 prot_P32363 [cytoplasm] + 0.00084175 prot_P46961 [cytoplasm] + 0.00084175 prot_P53306 [cytoplasm] + 0.00084175 prot_P53961 [cytoplasm] + 0.00084175 prot_P62651 [cytoplasm] + 0.00084175 prot_Q04082 [cytoplasm] -> H+ [endoplasmic reticulum] + UDP [endoplasmic reticulum] + G00143 [endoplasmic reticulum]. Phosphatidylinositol N-acetylglucosaminyltransferase subunit GPI19 (GPI-GlcNAc transferase complex subunit GPI19) (GPI-GnT subunit GPI19) (EC 2.4.1.198) (No1), encoded by GPI19 and GPI1 and GPI15 and GPI2 and SPT14 and ERI1.
- H+ [endoplasmic reticulum] + UDP [endoplasmic reticulum] + G00143 [endoplasmic reticulum] + 0.00018519 prot_P32363 [cytoplasm] + 0.00018519 prot_P46961 [cytoplasm] + 0.00018519 prot_P53306 [cytoplasm] + 0.00018519 prot_P53961 [cytoplasm] + 0.00018519 prot_P62651 [cytoplasm] + 0.00018519 prot_Q04082 [cytoplasm] -> UDP-N-acetyl-alpha-D-glucosamine [endoplasmic reticulum] + 1-phosphatidyl-1D-myo-inositol [endoplasmic reticulum]. Phosphatidylinositol N-acetylglucosaminyltransferase subunit GPI19 (GPI-GlcNAc transferase complex subunit GPI19) (GPI-GnT subunit GPI19) (EC 2.4.1.198) (reversible) (No1), encoded by GPI19 and GPI1 and GPI15 and GPI2 and SPT14 and ERI1.
- UDP-N-acetyl-alpha-D-glucosamine [Golgi] -> UDP-N-acetyl-alpha-D-glucosamine [cytoplasm]. UDP-N-acetyl-alpha-D-glucosamine transport (reversible), no gene assigned.
- UDP-N-acetyl-alpha-D-glucosamine [cytoplasm] -> UDP-N-acetyl-alpha-D-glucosamine [Golgi]. UDP-N-acetyl-alpha-D-glucosamine transport, no gene assigned.
- dolichyl phosphate [endoplasmic reticulum] + UDP-D-glucose [endoplasmic reticulum] + 0.00095785 prot_P40350 [cytoplasm] -> UDP [endoplasmic reticulum] + Dolichyl beta-D-glucosyl phosphate [endoplasmic reticulum]. UDPglucose:dolichyl-phosphate beta-D-glucosyltransferase (No1), encoded by ALG5.
- Dolichyl beta-D-glucosyl phosphate [endoplasmic reticulum] + G10599 [endoplasmic reticulum] + 3.9179e-06 prot_P50076 [cytoplasm] -> dolichyl phosphate [endoplasmic reticulum] + H+ [endoplasmic reticulum] + G00008 [endoplasmic reticulum]. dolichyl beta-D-glucosyl phosphate:D-Glc-alpha-(1->3)-D-Glc-alpha-(1->3)-D-Man-alpha-(1->2)-D-Man-alpha-(1->2)-D-Man-alpha-(1->3)-[D-Man-alpha-(1->2)-D-Man-alpha-(1->3)-[D-Man-alpha-(1->2)-D-Man-alpha-(1->6)]-D-Man-alpha-(1->6)]-D-Man-beta-(1->4)-D-GlcNAc-beta-(1->4)-D-GlcNAc-diphosphodolichol alpha-1,2-glucosyltransferase (No1), encoded by DIE2.
- dolichyl phosphate [endoplasmic reticulum] + phosphate [endoplasmic reticulum] + 7.2527e-08 prot_P53223 [cytoplasm] -> H2O [endoplasmic reticulum] + Dolichyl diphosphate [endoplasmic reticulum]. Dolichyl-diphosphate phosphohydrolase (reversible) (No1), encoded by CAX4.
- H2O [endoplasmic reticulum] + Dolichyl diphosphate [endoplasmic reticulum] + 7.2527e-08 prot_P53223 [cytoplasm] -> dolichyl phosphate [endoplasmic reticulum] + phosphate [endoplasmic reticulum]. Dolichyl-diphosphate phosphohydrolase (No1), encoded by CAX4.
- dolichyl phosphate [endoplasmic reticulum] + H+ [endoplasmic reticulum] + G00008 [endoplasmic reticulum] + 3.9179e-06 prot_P50076 [cytoplasm] -> Dolichyl beta-D-glucosyl phosphate [endoplasmic reticulum] + G10599 [endoplasmic reticulum]. dolichyl beta-D-glucosyl phosphate:D-Glc-alpha-(1->3)-D-Glc-alpha-(1->3)-D-Man-alpha-(1->2)-D-Man-alpha-(1->2)-D-Man-alpha-(1->3)-[D-Man-alpha-(1->2)-D-Man-alpha-(1->3)-[D-Man-alpha-(1->2)-D-Man-alpha-(1->6)]-D-Man-alpha-(1->6)]-D-Man-beta-(1->4)-D-GlcNAc-beta-(1->4)-D-GlcNAc-diphosphodolichol alpha-1,2-glucosyltransferase (reversible) (No1), encoded by DIE2.
- Dolichyl beta-D-glucosyl phosphate [endoplasmic reticulum] + G00007 [endoplasmic reticulum] + 3.9179e-06 prot_Q12001 [cytoplasm] -> dolichyl phosphate [endoplasmic reticulum] + H+ [endoplasmic reticulum] + G10598 [endoplasmic reticulum]. dolichyl beta-D-glucosyl phosphate:D-Man-alpha-(1->2)-D-Man-alpha-(1->2)-D-Man-alpha-(1->3)-[D-Man-alpha-(1->2)-D-Man-alpha-(1->3)-[D-Man-alpha-(1->2)-D-Man-alpha-(1->6)]-D-Man-alpha-(1->6)]-D-Man-beta-(1->4)-D-GlcNAc-beta-(1->4)-D-GlcNAc-diphosphodolichol alpha-1,3-glucosyltransferase (No1), encoded by ALG6.
- dolichyl phosphate [endoplasmic reticulum] + H+ [endoplasmic reticulum] + G10596 [endoplasmic reticulum] + 3.9179e-06 prot_P53868 [cytoplasm] -> dolichyl D-mannosyl phosphate [endoplasmic reticulum] + G10595 [endoplasmic reticulum]. Alpha-1,2-mannosyltransferase ALG9 (EC 2.4.1.259) (EC 2.4.1.261) (Asparagine-linked glycosylation protein 9) (Dol-P-Man:Man(6)GlcNAc(2)-PP-Dol alpha-1,2-mannosyltransferase) (Dol-P-Man:Man(8)GlcNAc(2)-PP-Dol alpha-1,2-mannosyltransferase) (reversible) (No1), encoded by ALG9.
- dolichyl D-mannosyl phosphate [endoplasmic reticulum] + G10595 [endoplasmic reticulum] + 3.9179e-06 prot_P53868 [cytoplasm] -> dolichyl phosphate [endoplasmic reticulum] + H+ [endoplasmic reticulum] + G10596 [endoplasmic reticulum]. Alpha-1,2-mannosyltransferase ALG9 (EC 2.4.1.259) (EC 2.4.1.261) (Asparagine-linked glycosylation protein 9) (Dol-P-Man:Man(6)GlcNAc(2)-PP-Dol alpha-1,2-mannosyltransferase) (Dol-P-Man:Man(8)GlcNAc(2)-PP-Dol alpha-1,2-mannosyltransferase) (No1), encoded by ALG9.
- dolichyl phosphate [endoplasmic reticulum] + G00007 [endoplasmic reticulum] + 3.9179e-06 prot_P53868 [cytoplasm] -> dolichyl D-mannosyl phosphate [endoplasmic reticulum] + G10597 [endoplasmic reticulum]. Alpha-1,2-mannosyltransferase ALG9 (EC 2.4.1.259) (EC 2.4.1.261) (Asparagine-linked glycosylation protein 9) (Dol-P-Man:Man(6)GlcNAc(2)-PP-Dol alpha-1,2-mannosyltransferase) (Dol-P-Man:Man(8)GlcNAc(2)-PP-Dol alpha-1,2-mannosyltransferase) (reversible) (No1), encoded by ALG9.
- dolichyl D-mannosyl phosphate [endoplasmic reticulum] + G10597 [endoplasmic reticulum] + 3.9179e-06 prot_P53868 [cytoplasm] -> dolichyl phosphate [endoplasmic reticulum] + G00007 [endoplasmic reticulum]. Alpha-1,2-mannosyltransferase ALG9 (EC 2.4.1.259) (EC 2.4.1.261) (Asparagine-linked glycosylation protein 9) (Dol-P-Man:Man(6)GlcNAc(2)-PP-Dol alpha-1,2-mannosyltransferase) (Dol-P-Man:Man(8)GlcNAc(2)-PP-Dol alpha-1,2-mannosyltransferase) (No1), encoded by ALG9.
- dolichyl phosphate [endoplasmic reticulum] + G10597 [endoplasmic reticulum] + 3.9179e-06 prot_P53730 [cytoplasm] -> dolichyl D-mannosyl phosphate [endoplasmic reticulum] + G10596 [endoplasmic reticulum]. Dol-P-Man:Man(7)GlcNAc(2)-PP-Dol alpha-1,6-mannosyltransferase (EC 2.4.1.260) (Asparagine-linked glycosylation protein 12) (Dolichyl-P-Man:Man(7)GlcNAc(2)-PP-dolichyl-alpha-1,6-mannosyltransferase) (Extracellular mutant protein 39) (Mannosyltransferase ALG12) (reversible) (No1), encoded by ALG12.
- dolichyl D-mannosyl phosphate [endoplasmic reticulum] + G10596 [endoplasmic reticulum] + 3.9179e-06 prot_P53730 [cytoplasm] -> dolichyl phosphate [endoplasmic reticulum] + G10597 [endoplasmic reticulum]. Dol-P-Man:Man(7)GlcNAc(2)-PP-Dol alpha-1,6-mannosyltransferase (EC 2.4.1.260) (Asparagine-linked glycosylation protein 12) (Dolichyl-P-Man:Man(7)GlcNAc(2)-PP-dolichyl-alpha-1,6-mannosyltransferase) (Extracellular mutant protein 39) (Mannosyltransferase ALG12) (No1), encoded by ALG12.
- dolichyl phosphate [endoplasmic reticulum] + H+ [endoplasmic reticulum] + G10598 [endoplasmic reticulum] + 3.9179e-06 prot_Q12001 [cytoplasm] -> Dolichyl beta-D-glucosyl phosphate [endoplasmic reticulum] + G00007 [endoplasmic reticulum]. dolichyl beta-D-glucosyl phosphate:D-Man-alpha-(1->2)-D-Man-alpha-(1->2)-D-Man-alpha-(1->3)-[D-Man-alpha-(1->2)-D-Man-alpha-(1->3)-[D-Man-alpha-(1->2)-D-Man-alpha-(1->6)]-D-Man-alpha-(1->6)]-D-Man-beta-(1->4)-D-GlcNAc-beta-(1->4)-D-GlcNAc-diphosphodolichol alpha-1,3-glucosyltransferase (reversible) (No1), encoded by ALG6.
- Dolichyl beta-D-glucosyl phosphate [endoplasmic reticulum] + G10598 [endoplasmic reticulum] + 3.9179e-06 prot_P40351 [cytoplasm] -> dolichyl phosphate [endoplasmic reticulum] + H+ [endoplasmic reticulum] + G10599 [endoplasmic reticulum]. dolichyl beta-D-glucosyl phosphate:D-Glc-alpha-(1->3)-D-Man-alpha-(1->2)-D-Man-alpha-(1->2)-D-Man-alpha-(1->3)-[D-Man-alpha-(1->2)-D-Man-alpha-(1->3)-[D-Man-alpha-(1->2)-D-Man-alpha-(1->6)]-D-Man-alpha-(1->6)]-D-Man-beta-(1->4)-D-GlcNAc-beta-(1->4)-D-GlcNAc-diphosphodolichol alpha-1,3-glucosyltransferase (No1), encoded by ALG8.
- dolichyl phosphate [endoplasmic reticulum] + H+ [endoplasmic reticulum] + G10599 [endoplasmic reticulum] + 3.9179e-06 prot_P40351 [cytoplasm] -> Dolichyl beta-D-glucosyl phosphate [endoplasmic reticulum] + G10598 [endoplasmic reticulum]. dolichyl beta-D-glucosyl phosphate:D-Glc-alpha-(1->3)-D-Man-alpha-(1->2)-D-Man-alpha-(1->2)-D-Man-alpha-(1->3)-[D-Man-alpha-(1->2)-D-Man-alpha-(1->3)-[D-Man-alpha-(1->2)-D-Man-alpha-(1->6)]-D-Man-alpha-(1->6)]-D-Man-beta-(1->4)-D-GlcNAc-beta-(1->4)-D-GlcNAc-diphosphodolichol alpha-1,3-glucosyltransferase (reversible) (No1), encoded by ALG8.
- UDP [endoplasmic reticulum] + Dolichyl beta-D-glucosyl phosphate [endoplasmic reticulum] + 0.00018519 prot_P40350 [cytoplasm] -> dolichyl phosphate [endoplasmic reticulum] + UDP-D-glucose [endoplasmic reticulum]. UDPglucose:dolichyl-phosphate beta-D-glucosyltransferase (reversible) (No1), encoded by ALG5.
- dolichyl phosphate [endoplasmic reticulum] + H+ [endoplasmic reticulum] + G00140 [endoplasmic reticulum] + 3.9179e-06 prot_Q04174 [cytoplasm] -> dolichyl D-mannosyl phosphate [endoplasmic reticulum] + G00149 [endoplasmic reticulum]. GPI mannosyltransferase 4 (EC 2.4.1.-) (GPI mannosyltransferase IV) (GPI-MT-IV) (reversible) (No1), encoded by SMP3.
- dolichyl D-mannosyl phosphate [endoplasmic reticulum] + G00149 [endoplasmic reticulum] + 3.9179e-06 prot_Q04174 [cytoplasm] -> dolichyl phosphate [endoplasmic reticulum] + H+ [endoplasmic reticulum] + G00140 [endoplasmic reticulum]. GPI mannosyltransferase 4 (EC 2.4.1.-) (GPI mannosyltransferase IV) (GPI-MT-IV) (No1), encoded by SMP3.
- UDP-D-glucose [endoplasmic reticulum] -> UDP-D-glucose [cytoplasm]. UDP-D-glucose transport (reversible), no gene assigned.
- UDP-D-glucose [cytoplasm] -> (1->6)-beta-D-glucan [cell envelope] + H+ [cytoplasm] + UDP [cytoplasm]. 1,6-beta-glucan synthase, encoded by SKN1 or KRE6.
- 0.544019 (1->3)-beta-D-glucan [cell envelope] + 0.181766 (1->6)-beta-D-glucan [cell envelope] + 0.262676 glycogen [cytoplasm] + 0.51671 mannan [cytoplasm] + 0.100499 trehalose [cytoplasm] -> carbohydrate [cytoplasm]. carbohydrate pseudoreaction, no gene assigned.
- UDP-D-glucose [cytoplasm] -> UDP-D-glucose [endoplasmic reticulum]. UDP-D-glucose transport, no gene assigned.
- ergosterol + UDP-D-glucose + 5.848e-07 prot_Q06321 -> ergosterol 3-beta-D-glucoside + H+ + UDP in the cytoplasm. UDP-glucose:ergosterol glucosyltransferase (No1), encoded by ATG26.
- H+ [endoplasmic reticulum] + Dolichyl diphosphate [endoplasmic reticulum] + G00009 [endoplasmic reticulum] + 0.024172 prot_P39007 [cytoplasm] -> Protein asparagine [endoplasmic reticulum] + G00008 [endoplasmic reticulum]. Dolichyl-diphosphooligosaccharide--protein glycosyltransferase subunit STT3 (Oligosaccharyl transferase subunit STT3) (EC 2.4.99.18) (reversible) (No1), encoded by STT3.
- Protein asparagine [endoplasmic reticulum] + G00008 [endoplasmic reticulum] + 0.024172 prot_P39007 [cytoplasm] -> H+ [endoplasmic reticulum] + Dolichyl diphosphate [endoplasmic reticulum] + G00009 [endoplasmic reticulum]. Dolichyl-diphosphooligosaccharide--protein glycosyltransferase subunit STT3 (Oligosaccharyl transferase subunit STT3) (EC 2.4.99.18) (No1), encoded by STT3.
- H2O [endoplasmic reticulum] + G00009 [endoplasmic reticulum] + 1.8218e-08 prot_P53008 [cytoplasm] -> G00171 [endoplasmic reticulum] + D-glucose [endoplasmic reticulum]. Mannosyl-oligosaccharide glucosidase (EC 3.2.1.106) (Processing A-glucosidase I) (Glucosidase I) (No1), encoded by CWH41.
- H2O [endoplasmic reticulum] + G00171 [endoplasmic reticulum] + 2.0024e-06 prot_P38138 [cytoplasm] -> D-glucose [endoplasmic reticulum] + G00010 [endoplasmic reticulum]. Glucosidase 2 subunit alpha (EC 3.2.1.84) (Alpha-glucosidase II subunit alpha) (Glucosidase II subunit alpha) (Reversal of TOR2 lethality protein 2) (No1), encoded by ROT2.
- D-glucose [endoplasmic reticulum] + G00010 [endoplasmic reticulum] + 2.0024e-06 prot_P38138 [cytoplasm] -> H2O [endoplasmic reticulum] + G00171 [endoplasmic reticulum]. Glucosidase 2 subunit alpha (EC 3.2.1.84) (Alpha-glucosidase II subunit alpha) (Glucosidase II subunit alpha) (Reversal of TOR2 lethality protein 2) (reversible) (No1), encoded by ROT2.
- G00171 [endoplasmic reticulum] + D-glucose [endoplasmic reticulum] + 1.8218e-08 prot_P53008 [cytoplasm] -> H2O [endoplasmic reticulum] + G00009 [endoplasmic reticulum]. Mannosyl-oligosaccharide glucosidase (EC 3.2.1.106) (Processing A-glucosidase I) (Glucosidase I) (reversible) (No1), encoded by CWH41.
- D-glucose [endoplasmic reticulum] + G00011 [endoplasmic reticulum] + 2.0024e-06 prot_P38138 [cytoplasm] -> H2O [endoplasmic reticulum] + G00010 [endoplasmic reticulum]. Glucosidase 2 subunit alpha (EC 3.2.1.84) (Alpha-glucosidase II subunit alpha) (Glucosidase II subunit alpha) (Reversal of TOR2 lethality protein 2) (reversible) (No1), encoded by ROT2.
- H2O [endoplasmic reticulum] + G00010 [endoplasmic reticulum] + 2.0024e-06 prot_P38138 [cytoplasm] -> D-glucose [endoplasmic reticulum] + G00011 [endoplasmic reticulum]. Glucosidase 2 subunit alpha (EC 3.2.1.84) (Alpha-glucosidase II subunit alpha) (Glucosidase II subunit alpha) (Reversal of TOR2 lethality protein 2) (No1), encoded by ROT2.
- 4 H2O + G00011 -> pmet_r_4271 in the endoplasmic reticulum. Endoplasmic reticulum mannosyl-oligosaccharide 1,2-alpha-mannosidase (EC 3.2.1.113) (ER alpha-1,2-mannosidase) (Man(9)-alpha-mannosidase) (arm), encoded by MNS1 or MNL2.
- pmet_r_4271 [endoplasmic reticulum] + 3.2641e-05 prot_P32906 [cytoplasm] -> G00012 [endoplasmic reticulum] + 4 D-mannose [endoplasmic reticulum]. Endoplasmic reticulum mannosyl-oligosaccharide 1,2-alpha-mannosidase (EC 3.2.1.113) (ER alpha-1,2-mannosidase) (Man(9)-alpha-mannosidase) (No1), encoded by MNS1.
- G00012 + 4 D-mannose -> pmet_r_4271_REV in the endoplasmic reticulum. Endoplasmic reticulum mannosyl-oligosaccharide 1,2-alpha-mannosidase (EC 3.2.1.113) (ER alpha-1,2-mannosidase) (Man(9)-alpha-mannosidase) (reversible) (arm), encoded by MNS1 or MNL2.
- 3.2641e-05 prot_P32906 [cytoplasm] + pmet_r_4271_REV [endoplasmic reticulum] -> 4 H2O [endoplasmic reticulum] + G00011 [endoplasmic reticulum]. Endoplasmic reticulum mannosyl-oligosaccharide 1,2-alpha-mannosidase (EC 3.2.1.113) (ER alpha-1,2-mannosidase) (Man(9)-alpha-mannosidase) (reversible) (No1), encoded by MNS1.
- H2O + G00011 -> pmet_r_4272 in the endoplasmic reticulum. alpha 1,2-mannosyloligosaccharide alpha-D-mannohydrolase (arm), encoded by MNS1 or MNL2.
- 3.2641e-05 prot_P32906 [cytoplasm] + pmet_r_4272 [endoplasmic reticulum] -> G10694 [endoplasmic reticulum] + D-mannose [endoplasmic reticulum]. alpha 1,2-mannosyloligosaccharide alpha-D-mannohydrolase (No1), encoded by MNS1.
- GDP-alpha-D-mannose [endoplasmic reticulum] + G10694 [endoplasmic reticulum] + 3.9179e-06 prot_P31755 [cytoplasm] -> H+ [endoplasmic reticulum] + GDP [endoplasmic reticulum] + G01813 [endoplasmic reticulum]. Initiation-specific alpha-1,6-mannosyltransferase (EC 2.4.1.232) (Outer chain elongation protein 1) (No1), encoded by OCH1.
- H+ [endoplasmic reticulum] + GDP [endoplasmic reticulum] + G01813 [endoplasmic reticulum] + 0.0001634 prot_P31755 [cytoplasm] -> GDP-alpha-D-mannose [endoplasmic reticulum] + G10694 [endoplasmic reticulum]. Initiation-specific alpha-1,6-mannosyltransferase (EC 2.4.1.232) (Outer chain elongation protein 1) (reversible) (No1), encoded by OCH1.
- GDP-alpha-D-mannose [endoplasmic reticulum] + G00003 [endoplasmic reticulum] + 3.9179e-06 prot_P43636 [cytoplasm] -> H+ [endoplasmic reticulum] + GDP [endoplasmic reticulum] + G00004 [endoplasmic reticulum]. Alpha-1,3/1,6-mannosyltransferase ALG2 (EC 2.4.1.132) (EC 2.4.1.257) (Asparagine-linked glycosylation protein 2) (GDP-Man:Man(1)GlcNAc(2)-PP-Dol alpha-1,3-mannosyltransferase) (GDP-Man:Man(1)GlcNAc(2)-PP-dolichol mannosyltransferase) (GDP-Man:Man(2)GlcNAc(2)-PP-Dol alpha-1,6-mannosyltransferase) (No1), encoded by ALG2.
- GDP-alpha-D-mannose [endoplasmic reticulum] + G00004 [endoplasmic reticulum] + 3.9179e-06 prot_P43636 [cytoplasm] -> H+ [endoplasmic reticulum] + GDP [endoplasmic reticulum] + G00005 [endoplasmic reticulum]. GDP-D-mannose:D-Man-alpha-(1->3)-D-Man-beta-(1->4)-D-GlcNAc-beta-(1->4)-D-GlcNAc-diphosphodolichol alpha-6-mannosyltransferase (No1), encoded by ALG2.